Model Exported from COBRA Toolbox (emilpaulitz/PCM), a genome-scale metabolic model of an organism or community that the file does not name: subsystems with one or two reactions (part 2 of 2)

MetaCyc:UDP-alpha-D-galacturonate biosynthesis I (from UDP-D-glucuronate)
- UDP-glucuronate => UDP-D-galacturonate in the chloroplast. UDP-glucuronate 4-epimerase, no gene assigned. Evidence and GPR from Uniprot or BRENDA
- UDP-D-galacturonate => UDP-glucuronate in the chloroplast. UDP-glucuronate 4-epimerase (reversible), no gene assigned. Evidence and GPR from Uniprot or BRENDA

MetaCyc:S-methyl-5'-thioadenosine degradation I
- H2O, water + 5'-Methylthioadenosine => Adenine + 5-Methylthio-D-ribose in the chloroplast. methylthioadenosine methylthioribohydrolase, no gene assigned. Evidence and GPR from Uniprot or BRENDA
- Adenosine 5-triphosphate + H+, proton + 5-Methylthio-D-ribose => Adenosine 5-diphosphate + S-Methyl-5-thio-D-ribose 1-phosphate in the chloroplast. ATP:S5-methyl-5-thio-D-ribose 1-phosphotransferase, no gene assigned. Evidence and GPR from Uniprot or BRENDA

MetaCyc:phosphatidylethanolamine biosynthesis II
- Adenosine 5-triphosphate + H+, proton + Ethanolamine => Adenosine 5-diphosphate + Ethanolamine phosphate in the chloroplast. ATP:ethanolamine O-phosphotransferase, no gene assigned. Evidence and GPR from Uniprot or BRENDA

MetaCyc:UDP-beta-L-arabinose biosynthesis I (from UDP-alpha-D-xylose)
- UDP-L-arabinose => UDP-D-xylose in the chloroplast. UDP-L-arabinose 4-epimerase, no gene assigned. Evidence and GPR from Uniprot or BRENDA
- UDP-D-xylose => UDP-L-arabinose in the chloroplast. UDP-L-arabinose 4-epimerase (reversible), no gene assigned. Evidence and GPR from Uniprot or BRENDA

MetaCyc:UDP-alpha-D-glucuronate biosynthesis (from myo-inositol)
- Adenosine 5-triphosphate + H+, proton + D-Glucuronate => Adenosine 5-diphosphate + D-Glucuronate 1-phosphate in the chloroplast. ATP:D-glucuronate 1-phosphotransferase, no gene assigned. Evidence and GPR from Uniprot or BRENDA

MetaCyc:beta-alanine biosynthesis II
- 3-Hydroxypropanoate + NAD+ => NADH + H+, proton + 3-Oxopropanoate in the chloroplast. 3-hydroxypropanoate:NAD+ oxidoreductase, no gene assigned. Evidence and GPR from Uniprot or BRENDA
- NADH + H+, proton + 3-Oxopropanoate => 3-Hydroxypropanoate + NAD+ in the chloroplast. 3-hydroxypropanoate:NAD+ oxidoreductase (reversible), no gene assigned. Evidence and GPR from Uniprot or BRENDA

MetaCyc:guanosine deoxyribonucleotides de novo biosynthesis I
- Adenosine 5-triphosphate + H+, proton + dGDP => Adenosine 5-diphosphate + dGTP in the chloroplast. ATP:dGDP phosphotransferase, encoded by ATBay_0_5G61880.

MetaCyc:pyrimidine ribonucleosides salvage I
- H2O, water + H+, proton + Cytidine => Uridine + Ammonia in the chloroplast. cytidine aminohydrolase, no gene assigned. Evidence and GPR from Uniprot or BRENDA

MetaCyc:pyrimidine ribonucleosides salvage II
- H2O, water + H+, proton + Cytidine => Uridine + Ammonia in the chloroplast. cytidine aminohydrolase, no gene assigned. Evidence and GPR from Uniprot or BRENDA

Diterpenoid biosynthesis
- 3 H+, proton + Geranylgeranyl_diphosphate => ent-Copalyl diphosphate in the chloroplast. ent-copalyl-diphosphate lyase, encoded by ATBay_0_4G13050. Imported from aragem model, gpr from Uniprot

MetaCyc:ent-kaurene biosynthesis I
- 3 H+, proton + Geranylgeranyl_diphosphate => ent-Copalyl diphosphate in the chloroplast. ent-copalyl-diphosphate lyase, encoded by ATBay_0_4G13050. Imported from aragem model, gpr from Uniprot

MetaCyc:pyrimidine deoxyribonucleotides dephosphorylation
- H2O, water + H+, proton + dUTP => Diphosphate, Pyrophosphate + dUMP in the chloroplast. dUTP nucleotidohydrolase, no gene assigned. Evidence and GPR from Uniprot or BRENDA

MetaCyc:cinnamate esters biosynthesis
- UDP-Glucose + trans-Cinnamate => Uridine diphosphate + H+, proton + trans-Cinnamoyl beta-D-glucoside in the chloroplast. UDPglucose:trans-cinnamate beta-D-glucosyltransferase, no gene assigned. Evidence and GPR from Uniprot or BRENDA

Steroid hormone biosynthesis
- NADP+ + Estradiol-17beta => NADPH + H+, proton + Estrone in the chloroplast. estradiol-17beta:NADP+ 17-oxidoreductase, no gene assigned. Evidence and GPR from Uniprot or BRENDA
- NADPH + H+, proton + Estrone => NADP+ + Estradiol-17beta in the chloroplast. estradiol-17beta:NADP+ 17-oxidoreductase (reversible), no gene assigned. Evidence and GPR from Uniprot or BRENDA

MetaCyc:allantoin degradation to ureidoglycolate I (urea producing)
- H2O, water + (S)-Allantoin => Allantoate in the chloroplast. (S)-allantoin amidohydrolase, no gene assigned. Evidence and GPR from Uniprot or BRENDA
- H2O, water + Allantoate => Urea + (S)-Ureidoglycolate in the chloroplast. allantoate amidinohydrolase, no gene assigned. Evidence and GPR from Uniprot or BRENDA

Sphingolipid metabolism
- Adenosine 5-triphosphate + H+, proton + Sphinganine => Adenosine 5-diphosphate + Sphinganine 1-phosphate in the chloroplast. ATP:sphinganine 1-phosphotransferase, no gene assigned. Evidence and GPR from Uniprot or BRENDA
- Sphinganine 1-phosphate => Ethanolamine phosphate + Hexadecanal in the chloroplast. sphinganine-1-phosphate pamlmitaldehyde-lyase, no gene assigned. Evidence and GPR from Uniprot or BRENDA

MetaCyc:phosphopantothenate biosynthesis I
- Adenosine 5-triphosphate + beta-Alanine + (R)-Pantoate => Adenosine 5-monophosphate + Diphosphate, Pyrophosphate + H+, proton + Pantothenate in the chloroplast. (R)-pantoate:beta-alanine ligase (AMP-forming), no gene assigned. Evidence and GPR from Uniprot or BRENDA

MetaCyc:pyrimidine deoxyribonucleosides salvage
- H2O, water + H+, proton + Deoxycytidine => Deoxyuridine + Ammonia in the chloroplast. deoxycytidine aminohydrolase, no gene assigned. Evidence and GPR from Uniprot or BRENDA

MetaCyc:plastoquinol-9 biosynthesis I
- O2, oxygen + 3-(4-Hydroxyphenyl)pyruvate => Homogentisate + CO2, carbon dioxide in the chloroplast. 4-hydroxyphenylpyruvate:oxygen oxidoreductase (hydroxylating,decarboxylating); 1.13.11.27, encoded by At1g06570.

MetaCyc:coniferin metabolism
- H2O, water + Coniferin => Glucose + Coniferyl alcohol in the chloroplast. coniferin beta-D-glucosidase, no gene assigned. Evidence and GPR from Uniprot or BRENDA

Polyketide sugar unit biosynthesis
- dTDP-4-oxo-6-deoxy-D-glucose => dTDP-4-dehydro-beta-L-rhamnose in the chloroplast. dTDP-4-dehydro-6-deoxy-alpha-D-glucose 3,5-epimerase;, no gene assigned. Evidence and GPR from Uniprot or BRENDA
- NADPH + H+, proton + dTDP-4-dehydro-beta-L-rhamnose => NADP+ + dTDP-L-rhamnose in the chloroplast. dTDP-beta-L-rhamnose:NADP+ 4-oxidoreductase;, no gene assigned. Evidence and GPR from Uniprot or BRENDA

MetaCyc:siroheme biosynthesis
- Sirohydrochlorin + Fe2+ => 2 H+, proton + Siroheme in the chloroplast. S-adenosyl-L-methionine:uroporphyrin-III C-methyltransferase, encoded by ATBay_0_1G46090. Imported from aragem model, gpr from Uniprot

MetaCyc:serotonin and melatonin biosynthesis II
- [FA0705] CoA 2:0 [Acetyl coenzyme A] + Serotonin => N-Acetylserotonin + CoA in the chloroplast. acetyl-CoA:aralkylamine N-acetyltransferase, encoded by ATBay_0_1G38800. Imported from aragem model, gpr from Uniprot

MetaCyc:sphingolipid biosynthesis (plants)
- Adenosine 5-triphosphate + H+, proton + Sphinganine => Adenosine 5-diphosphate + Sphinganine 1-phosphate in the chloroplast. ATP:sphinganine 1-phosphotransferase, no gene assigned. Evidence and GPR from Uniprot or BRENDA

MetaCyc:coenzyme A biosynthesis II (eukaryotic)
- (R)-4'-Phosphopantothenoyl-L-cysteine => Pantetheine 4'-phosphate + CO2, carbon dioxide in the chloroplast. N-[(R)-4'-phosphopantothenoyl]-L-cysteine carboxy-lyase, no gene assigned. Evidence and GPR from Uniprot or BRENDA
- Adenosine 5-triphosphate + H+, proton + Pantetheine 4'-phosphate => Diphosphate, Pyrophosphate + Dephospho-CoA in the chloroplast. ATP:pantetheine-4'-phosphate adenylyltransferase, no gene assigned. Evidence and GPR from Uniprot or BRENDA

MetaCyc:tetrahydrofolate biosynthesis I
- 4-Aminobenzoate; p-ABA + 6-Hydroxymethyl-7,8-dihydropterin diphosphate => Diphosphate, Pyrophosphate + 3 H+, proton + Dihydropteroate in the chloroplast. (7,8-dihydropterin-6-yl)methyl diphosphate:4-aminobenzoate 2-amino-4-hydroxy-7,8-dihydropteridine-6-methenyltransferase, no gene assigned. Evidence and GPR from Uniprot or BRENDA

MetaCyc:gallate biosynthesis
- 3-Dehydroquinate => H2O, water + 3-Dehydroshikimate in the chloroplast. 3-dehydroquinate hydro-lyase (EC 4.2.1.10), encoded by ATBay_0_3G15610.
- H2O, water + 3-Dehydroshikimate => 3-Dehydroquinate in the chloroplast. 3-dehydroquinate hydro-lyase (reversible) (EC 4.2.1.10), encoded by ATBay_0_3G15610.

MetaCyc:indole-3-acetate biosynthesis II
- H2O, water + H+, proton + (Indol-3-yl)acetamide => Indole-3-acetate + Ammonia in the chloroplast. indole-3-acetamide amidohydrolase, no gene assigned. Evidence and GPR from Uniprot or BRENDA

MetaCyc:GDP-L-fucose biosynthesis II (from L-fucose)
- Adenosine 5-triphosphate + H+, proton + L-Fucose => Adenosine 5-diphosphate + L-Fucose 1-phosphate in the chloroplast. ATP:L-fucose 1-phosphotransferase, no gene assigned. Evidence and GPR from Uniprot or BRENDA

MetaCyc:L-arginine degradation X (arginine monooxygenase pathway)
- H2O, water + H+, proton + 4-Guanidinobutanamide => 4-Guanidinobutanoate + Ammonia in the chloroplast. 4-guanidinobutanamide amidohydrolase, no gene assigned. Evidence and GPR from Uniprot or BRENDA

MetaCyc:L-proline biosynthesis I (from L-glutamate)
- L-glutamic => H2O, water + H+, proton + (S)-1-pyrroline-5-carboxylate in the chloroplast. (spontaneous), no gene assigned.
- H2O, water + H+, proton + (S)-1-pyrroline-5-carboxylate => L-glutamic in the chloroplast. (spontaneous) (reversible), no gene assigned.

MetaCyc:L-proline degradation I
- L-glutamic => H2O, water + H+, proton + (S)-1-pyrroline-5-carboxylate in the chloroplast. (spontaneous), no gene assigned.
- H2O, water + H+, proton + (S)-1-pyrroline-5-carboxylate => L-glutamic in the chloroplast. (spontaneous) (reversible), no gene assigned.

MetaCyc:4-amino-2-methyl-5-diphosphomethylpyrimidine biosynthesis I
- 5-Aminoimidazole ribonucleotide + S-Adenosylmethionine => Formate + L-Methionine + H+, proton + CO + 4-Amino-2-methyl-5-(phosphooxymethyl)pyrimidine + 5'-Deoxyadenosine in the chloroplast. 5-amino-1-(5-phospho-D-ribosyl)imidazole formate-lyase (decarboxylating, 4-amino-2-methyl-5-phosphomethylpyrimidine-forming), encoded by ATBay_0_2G29000.
- Formate + L-Methionine + H+, proton + CO + 4-Amino-2-methyl-5-(phosphooxymethyl)pyrimidine + 5'-Deoxyadenosine => 5-Aminoimidazole ribonucleotide + S-Adenosylmethionine in the chloroplast. 5-amino-1-(5-phospho-D-ribosyl)imidazole formate-lyase (decarboxylating, 4-amino-2-methyl-5-phosphomethylpyrimidine-forming) (reversible), encoded by ATBay_0_2G29000.

MetaCyc:6-hydroxymethyl-dihydropterin diphosphate biosynthesis I
- 7,8-Dihydroneopterin => Glycolaldehyde + 6-(Hydroxymethyl)-7,8-dihydropterin in the chloroplast. 7,8-dihydroneopterin glycolaldehyde-lyase [6-(hydroxymethyl)-7,8-dihydropterin-forming], no gene assigned. Evidence and GPR from Uniprot or BRENDA
- H2O, water + 7,8-Dihydroneopterin 3'-triphosphate => Diphosphate, Pyrophosphate + 3 H+, proton + Dihydroneopterin phosphate in the chloroplast. 7,8-dihydroneopterin 3'-triphosphate diphosphohydrolase, no gene assigned. Evidence and GPR from Uniprot or BRENDA

MetaCyc:cyanide degradation
- Cysteine + Hydrogen cyanide => H+, proton + 3-Cyano-L-alanine + Hydrosulfide in the chloroplast. L-cysteine hydrogen-sulfide-lyase (adding HCN), no gene assigned. Evidence and GPR from Uniprot or BRENDA
- H+, proton + 3-Cyano-L-alanine + Hydrosulfide => Cysteine + Hydrogen cyanide in the chloroplast. L-cysteine hydrogen-sulfide-lyase (adding HCN) (reversible), no gene assigned. Evidence and GPR from Uniprot or BRENDA

MetaCyc:seleno-amino acid biosynthesis (plants)
- O-Acetyl-L-serine + Hydrogen selenide => Acetate + H+, proton + L-Selenocysteine in the chloroplast. O3-Acetyl-L-serine acetate-lyase (adding hydrogen sulfide) (EC 2.5.1.47), encoded by ATBay_0_2G43060.
- 5-Methyltetrahydropteroyltri-L-glutamate + Selenohomocysteine => Tetrahydropteroyltri-L-glutamate + L-Selenomethionine in the chloroplast. 5-methyltetrahydropteroyltri-L-glutamate:L-selenohomocysteine Se-methyltransferase, encoded by ATBay_0_5G28410.

MetaCyc:phytochromobilin biosynthesis
- 4 H+, proton + 2 Reduced ferredoxin + Biliverdin => 2 Oxidized ferredoxin + (3Z)-Phytochromobilin in the chloroplast. (3Z)-phytochromobilin:ferredoxin oxidoreductase, encoded by ATBay_0_3G18020. Evidence and GPR from Uniprot or BRENDA

MetaCyc:beta-carotene biosynthesis
- Lycopene => gamma-carotene in the chloroplast. carotenoid beta-end group lyase (decyclizing) (EC 5.5.1.19), no gene assigned.
- gamma-carotene => beta-Carotene in the chloroplast. carotenoid beta-end group lyase (decyclizing) (EC 5.5.1.19), no gene assigned.

MetaCyc:D-sorbitol degradation I
- Adenosine 5-triphosphate + H+, proton + beta-D-Fructose => Adenosine 5-diphosphate + D-Fructose 6-phosphate in the chloroplast. ATP:D-fructose 6-phosphotransferase, encoded by ATBay_0_1G59490.
- Adenosine 5-diphosphate + D-Fructose 6-phosphate => Adenosine 5-triphosphate + H+, proton + beta-D-Fructose in the chloroplast. ATP:D-fructose 6-phosphotransferase (reversible), encoded by ATBay_0_1G59490.

Degradation of aromatic compounds
- NADPH + O2, oxygen + H+, proton + 2,4-Dichlorophenol => H2O, water + NADP+ + 3,5-Dichlorocatechol in the chloroplast. 2,4-dichlorophenol,NADPH:oxygen oxidoreductase(6-hydroxylating), no gene assigned. Evidence and GPR from Uniprot or BRENDA

MetaCyc:salidroside biosynthesis
- NADH + H+, proton + 4-Hydroxyphenylacetaldehyde => 4-Hydroxyphenylethanol + NAD+ in the chloroplast. 4-hydroxyphenylethanol:NAD+ oxidoreductase, encoded by ATBay_0_1G32810. Evidence and GPR from Uniprot or BRENDA

Steroid biosynthesis
- Zymosterol + S-Adenosylmethionine => H+, proton + Fecosterol + Adenosylhomocysteine in the chloroplast. S-adenosyl-L-methionine:zymosterol C-methyltransferase, no gene assigned. Evidence and GPR from Uniprot or BRENDA
- NADPH + H+, proton + 5alpha-Cholesta-7,24-dien-3beta-ol => NADP+ + Lathosterol in the chloroplast. lanosterol D24-reductase, no gene assigned. Evidence and GPR from Uniprot or BRENDA

Lipopolysaccharide biosynthesis
- H2O, water + UDP-3-O-(3-hydroxytetradecanoyl)-N-acetylglucosamine => Acetate + H+, proton + UDP-3-O-(3-hydroxytetradecanoyl)-D-glucosamine in the chloroplast. UDP-3-O-[(3R)-3-hydroxymyristoyl]-N-acetylglucosamine amidohydrolase, no gene assigned. Evidence and GPR from Uniprot or BRENDA

MetaCyc:glycine betaine biosynthesis III (plants)
- O2, oxygen + 2 H+, proton + Choline + 2 Reduced ferredoxin => H2O, water + 2 Oxidized ferredoxin + Betaine aldehyde hydrate in the chloroplast. choline,reduced-ferredoxin:oxygen oxidoreductase, encoded by ATBay_0_4G36920. Imported from aragem model, gpr from Uniprot

Anthocyanin biosynthesis
- UDP-Glucose + Cyanidin => Uridine diphosphate + H+, proton + Cyanidin 3-O-glucoside in the chloroplast. UDP-glucose:anthocyanidin 3-O-D-glucosyltransferase, no gene assigned. Evidence and GPR from Uniprot or BRENDA

MetaCyc:anthocyanidin modification (Arabidopsis)
- UDP-Glucose + Cyanidin => Uridine diphosphate + H+, proton + Cyanidin 3-O-glucoside in the chloroplast. UDP-glucose:anthocyanidin 3-O-D-glucosyltransferase, no gene assigned. Evidence and GPR from Uniprot or BRENDA

MetaCyc:violaxanthin, antheraxanthin and zeaxanthin interconversion
- O2, oxygen + 2 H+, proton + 2 Reduced ferredoxin + Zeaxanthin => H2O, water + 2 Oxidized ferredoxin + Antheraxanthin in the chloroplast. zeaxanthin,NADH:oxygen oxidoreductase (EC 1.14.15.21), encoded by ATBay_0_5G65660.
- O2, oxygen + 2 H+, proton + 2 Reduced ferredoxin + Antheraxanthin => H2O, water + 2 Oxidized ferredoxin + Violaxanthin in the chloroplast. zeaxanthin,NADH:oxygen oxidoreductase (EC 1.14.15.21), encoded by ATBay_0_5G65660.

MetaCyc:abscisic acid biosynthesis
- O2, oxygen + 9'-cis-Neoxanthin => Xanthoxin + C25-Allenic-apo-aldehyde in the chloroplast. 9'-cis-Neoxanthin:9-cis-epoxycarotenoid dioxygenase (EC 1.13.11.51), encoded by ATBay_0_3G23570.
- Xanthoxin + C25-Allenic-apo-aldehyde => O2, oxygen + 9'-cis-Neoxanthin in the chloroplast. 9'-cis-Neoxanthin:9-cis-epoxycarotenoid dioxygenase (reversible) (EC 1.13.11.51), encoded by ATBay_0_3G23570.

MetaCyc:alpha-carotene biosynthesis
- Lycopene => delta-Carotene in the chloroplast. carotenoid psi-end group lyase (decyclizing); 5.5.1.18, encoded by ATBay_0_5G55650.
- delta-Carotene => alpha-Carotene in the chloroplast. carotenoid beta-end group lyase (decyclizing); 5.5.1.19, no gene assigned.

MetaCyc:lutein biosynthesis
- delta-Carotene => alpha-Carotene in the chloroplast. carotenoid beta-end group lyase (decyclizing); 5.5.1.19, no gene assigned.

MetaCyc:1D-myo-inositol hexakisphosphate biosynthesis III (Spirodela polyrrhiza)
- Adenosine 5-triphosphate + H+, proton + myo-Inositol => Adenosine 5-diphosphate + 1D-myo-Inositol 3-phosphate in the chloroplast. ATP:1D-myo-inositol 3-phosphotransferase;, no gene assigned. Evidence and GPR from Uniprot or BRENDA

MetaCyc:heme a biosynthesis
- H2O, water + Heme + 2 H+, proton + [PR010301] trans_trans-Farnesyl_diphosphate => Diphosphate, Pyrophosphate + Heme O in the chloroplast. (2E,6E)-farnesyl-diphosphate:protoheme IX farnesyltranstransferase, no gene assigned. Evidence and GPR from Uniprot or BRENDA

Monoterpenoid biosynthesis
- H2O, water + Geranyl_diphosphate => Diphosphate, Pyrophosphate + (+)-Linalool in the chloroplast. geranyl-diphosphate diphosphate-lyase [(3S)-linalool-forming], encoded by ATBay_0_1G54780. Evidence and GPR from Uniprot or BRENDA

MetaCyc:VTC2 cycle
- D-Mannose 1-phosphate + GDP-L-galactose => GDP-mannose + beta-L-Galactose 1-phosphate in the chloroplast. GDP-beta-L-galactose:hexose 1-phosphate guanylyltransferase, no gene assigned. Evidence and GPR from Uniprot or BRENDA

MetaCyc:octaprenyl diphosphate biosynthesis
- 3 H+, proton + 5 [PR0101] Isopentenyl_diphosphate + [PR010301] trans_trans-Farnesyl_diphosphate => 5 Diphosphate, Pyrophosphate + all-trans-Octaprenyl diphosphate in the chloroplast. (2E,6E)-farnesyl-diphosphate:isopentenyl-diphosphate farnesyltranstransferase (adding 5 isopentenyl units), no gene assigned. Evidence and GPR from Uniprot or BRENDA

MetaCyc:ascorbate glutathione cycle
- Hydrogen peroxide + 2 Ascorbate => 2 H2O, water + 2 Monodehydroascorbate in the chloroplast. L-ascorbate peroxidase (EC 1.11.1.11), encoded by ATBay_0_1G69890.
- Hydrogen peroxide + 2 Ascorbate => 2 H2O, water + 2 Monodehydroascorbate in the chloroplast. L-ascorbate peroxidase (EC 1.11.1.11), encoded by ATBay_0_4G16090.

MetaCyc:trans-lycopene biosynthesis II (oxygenic phototrophs and green sulfur bacteria)
- 9,15,9'-tricis-zeta-Carotene => 9,9'-dicis-zeta-Carotene in the chloroplast. 9,15,9'-tricis-zeta-carotene cis-trans-isomerase, encoded by ATBay_0_1G19830.
- 9,9'-dicis-zeta-Carotene => 9,15,9'-tricis-zeta-Carotene in the chloroplast. 9,15,9'-tricis-zeta-carotene cis-trans-isomerase (reversible), encoded by ATBay_0_1G19830.

MetaCyc:CO2 fixation into oxaloacetate (anaplerotic)
- H+, proton + Bicarbonate => H2O, water + CO2, carbon dioxide in the chloroplast. carbonate hydro-lyase (carbon-dioxide-forming) (EC 4.2.1.1), encoded by ATBay_0_3G10580.
- H2O, water + CO2, carbon dioxide => H+, proton + Bicarbonate in the chloroplast. carbonate hydro-lyase (carbon-dioxide-forming) (reversible) (EC 4.2.1.1), encoded by ATBay_0_3G10580.

Sesquiterpenoid and triterpenoid biosynthesis
- (2E,6E)-Farnesol + NAD+ => NADH + H+, proton + 2-trans,6-trans-Farnesal in the chloroplast. (2E,6E)-farnesol:NAD+ 1-oxidoreductase, no gene assigned. Evidence and GPR from Uniprot or BRENDA

MetaCyc:vitamin E biosynthesis (tocotrienols)
- 6-Geranylgeranyl-2-methylbenzene-1,4-diol + S-Adenosylmethionine => H+, proton + 6-Geranylgeranyl-2,3-dimethylbenzene-1,4-diol + Adenosylhomocysteine in the chloroplast. S-adenosyl-L-methionine:6-geranylgeranyl-2-methylbenzene-1,4-diol C3-methyltransferase, encoded by ATBay_0_3G58710.
- H+, proton + 6-Geranylgeranyl-2,3-dimethylbenzene-1,4-diol + Adenosylhomocysteine => 6-Geranylgeranyl-2-methylbenzene-1,4-diol + S-Adenosylmethionine in the chloroplast. S-adenosyl-L-methionine:6-geranylgeranyl-2-methylbenzene-1,4-diol C3-methyltransferase (reversible), encoded by ATBay_0_3G58710.

Flavonoid biosynthesis
- UDP-Glucose + Phloretin => Uridine diphosphate + H+, proton + Phlorizin in the chloroplast. UDP-alpha-D-glucose:phloretin 2'-O-D-glucosyltransferase, no gene assigned. Evidence and GPR from Uniprot or BRENDA

MetaCyc:fructose 2,6-bisphosphate biosynthesis
- Adenosine 5-triphosphate + H+, proton + D-Fructose 6-phosphate => Adenosine 5-diphosphate + beta-D-Fructose 2,6-bisphosphate in the chloroplast. ATP:D-fructose-6-phosphate 2-phosphotransferase, no gene assigned. Evidence and GPR from Uniprot or BRENDA

ADN salvage
- Adenosine 5-triphosphate + D-Ribose => Adenosine 5-diphosphate + H+, proton + D-Ribose 5-phosphate in the chloroplast. Ribokinase (EC 2.7.1.15), encoded by ATBay_0_1G26070.

MetaCyc:sulfoquinovosyl diacylglycerol biosynthesis
- UDP-Glucose + H+, proton + Sulfite => H2O, water + UDP-6-sulfoquinovose in the chloroplast. UDP-sulfoquinovose synthase (EC 3.13.1.1), encoded by ATBay_0_4G40040.

MetaCyc:UDP-alpha-D-galactose biosynthesis
- UDP-Glucose => UDP-alpha-D-galactose in the chloroplast. UDPG epimerase (EC 5.1.3.2), encoded by ATBay_0_2G38320.
- UDP-alpha-D-galactose => UDP-Glucose in the chloroplast. UDPG epimerase (reversible) (EC 5.1.3.2), encoded by ATBay_0_2G38320.

UDP-galactose synthesis
- UDP-Glucose => UDP-alpha-D-galactose in the chloroplast. UDPG epimerase (EC 5.1.3.2), encoded by ATBay_0_2G38320.
- UDP-alpha-D-galactose => UDP-Glucose in the chloroplast. UDPG epimerase (reversible) (EC 5.1.3.2), encoded by ATBay_0_2G38320.